Pathway: Tyrosine metabolism - Burkholderia gladioli BSR3
KEGG pathway bgd00350
Organism: Burkholderia gladioli BSR3 (Prokaryotes > Bacteria > Betaproteobacteria > Burkholderia)
The steps and any description are KEGG's general ones. This genome's genes are matched to them by orthology.
Only part of this genome's gene assignments is listed here.
Class: Metabolism > Amino acid metabolism

Tyrosine degradation, tyrosine => homogentisate (module M00044, partly present):
1) L-Tyrosine <=> 3-(4-Hydroxyphenyl)pyruvate. L-Tyrosine + 2-Oxoglutarate <=> 3-(4-Hydroxyphenyl)pyruvate + L-Glutamate (R00734, EC 2.6.1.57). Catalysed by aromatic-amino-acid transaminase: bgla_1g28890, bgla_2g14000.
2) 3-(4-Hydroxyphenyl)pyruvate => Homogentisate. Reaction R02521.
3) Homogentisate => 4-Maleylacetoacetate. Homogentisate + Oxygen <=> 4-Maleylacetoacetate (R02519, EC 1.13.11.5). Catalysed by homogentisate 1,2-dioxygenase: bgla_2g24530.
4) 4-Maleylacetoacetate => 4-Fumarylacetoacetate. Reaction R03181.
5) 4-Fumarylacetoacetate => Acetoacetate + Fumarate. Acetoacetate + Fumarate <=> 4-Fumarylacetoacetate + H2O (R01364, EC 3.7.1.2). Catalysed by fumarylacetoacetase: bgla_2g24520.

Further reactions:
  Tyramine => 4-Hydroxyphenylacetaldehyde. Tyramine + H2O + Oxygen <=> 4-Hydroxyphenylacetaldehyde + Ammonia + Hydrogen peroxide (R02382, EC 1.4.3.-). Catalysed by tyramine oxidase subunit B: bgla_1g15370.
  4-Hydroxyphenylacetate => 3,4-Dihydroxyphenylacetate. 4-Hydroxyphenylacetate + Oxygen + NADH + H+ <=> 3,4-Dihydroxyphenylacetate + NAD+ + H2O (R02698, EC 1.14.14.9). Catalysed by flavin reductase (NADH): bgla_1g15200, bgla_2g22850.
  Succinate semialdehyde => Succinate. Succinate semialdehyde + NAD+ + H2O <=> Succinate + NADH + H+ (R00713, EC 1.2.1.16). Catalysed by succinate-semialdehyde dehydrogenase / glutarate-semialdehyde dehydrogenase: bgla_1g15150, bgla_1g15160, bgla_1g15960, bgla_1g28540, bgla_2g04900, bgla_2g20860, bgla_2g26420, bgla_2g29310.
  Succinate semialdehyde => Succinate. Succinate semialdehyde + NADP+ + H2O <=> Succinate + NADPH + H+ (R00714, EC 1.2.1.16, 1.2.1.79). Catalysed by succinate-semialdehyde dehydrogenase / glutarate-semialdehyde dehydrogenase: bgla_1g15150, bgla_1g15160, bgla_1g15960, bgla_1g28540, bgla_2g04900, bgla_2g20860, bgla_2g26420, bgla_2g29310.
  Dopamine => 3,4-Dihydroxyphenylacetaldehyde. Dopamine + H2O + Oxygen <=> 3,4-Dihydroxyphenylacetaldehyde + Ammonia + Hydrogen peroxide (R04300, EC 1.4.3.-). Catalysed by tyramine oxidase subunit B: bgla_1g15370.
  3-Hydroxyphenylacetate => 3,4-Dihydroxyphenylacetate. 3-Hydroxyphenylacetate + Oxygen + NADH + H+ <=> 3,4-Dihydroxyphenylacetate + NAD+ + H2O (R03299, EC 1.14.14.9). Catalysed by flavin reductase (NADH): bgla_1g15200, bgla_2g22850.
  3,4-Dihydroxyphenylethyleneglycol <=> 3,4-Dihydroxymandelaldehyde. 3,4-Dihydroxyphenylethyleneglycol + NAD+ <=> 3,4-Dihydroxymandelaldehyde + NADH + H+ (R04880, EC 1.1.1.1). Catalysed by S-(hydroxymethyl)glutathione dehydrogenase / alcohol dehydrogenase: bgla_1g33020; alcohol dehydrogenase, propanol-preferring: bgla_1g21180, bgla_2g26990.
